One subsystem of AGORA2 Escherichia coli EC1847, a genome-scale metabolic model of Escherichia coli EC1847, version 2.01: 16 reactions and 18 genes.

reaction | equation | compartment | EC | gene rule | PMID
ATP:2-deoxy-5-hydroxymethylcytidine-5-diphosphate phosphotransferase | 2-Deoxy-5-hydroxymethylcytidine-5-diphosphate + ATP <-> 2-Deoxy-5-hydroxymethylcytidine-5-triphosphate + ADP | cytosol | - | WP_000963837.1 | -
Cytosine Deaminase | cytosine + H2O + H+ -> Ammonium + uracil | cytosol | 3.5.4.1 | WP_001301830.1 or BE12_RS23345 | -
Pyrimidine-Nucleoside Phosphorylase (Uracil) | phosphate + Uridine <-> alpha-D-Ribose 1-phosphate + uracil | cytosol | 2.4.2.2, 2.4.2.3 | BE12_RS03020 or WP_000045180.1 | -
dCTP aminohydrolase (dUMP-forming) | dCTP + 2 H2O -> dUMP + Ammonium + Diphosphate | cytosol | - | BE12_RS11855 or WP_000553550.1 | -
5-Nucleotidase (dUMP) | dUMP + H2O -> Deoxyuridine + phosphate | cytosol | 3.1.3.5, 3.1.3.89 | BE12_RS22625 or BE12_RS08610 | -
Dihydropyrimidinase (5, 6-Dihydrouracil) | 5,6-dihydrouracil + H2O -> N-carbamoyl-beta-alaninate + H+ | cytosol | 3.5.2.2 | BE12_RS01335 | -
Dihydropyrimidinase (Dihydrothymine) | 5,6-dihydrothymine + H2O -> 3-Ureidoisobutyrate + H+ | cytosol | 3.5.2.2 | BE12_RS01335 | -
DUTP Diphosphatase | dUTP + H2O -> dUMP + H+ + Diphosphate | cytosol | 3.6.1.-, 3.6.1.23, 3.6.1.9 | (WP_000976070.1 or BE12_RS04150) or (WP_001281927.1 or BE12_RS07005 or WP_001301859.1) | -
5-Methylcytosine aminohydrolase | 5-Methylcytosine + H2O + H+ -> Ammonium + Thymine | cytosol | 3.5.4.1 | BE12_RS23345 or WP_001301830.1 | -
Thymidine Phosphorylase | phosphate + Thymidine <-> 2-Deoxy-D-ribose 1-phosphate + Thymine | cytosol | 2.4.2.2, 2.4.2.4 | WP_000477811.1 or BE12_RS00535 | -
5-Nucleotidase (UMP) | H2O + UMP -> phosphate + Uridine | cytosol | 3.1.3.5 | BE12_RS22625 | -
5-Nucleotidase (dCMP) | dCMP + H2O -> Deoxycytidine + phosphate | cytosol | 3.1.3.5, 3.1.3.89 | BE12_RS22625 | -
Deoxycytidine Deaminase | Deoxycytidine + H2O + H+ -> Deoxyuridine + Ammonium | cytosol | 3.5.4.5 | (BE12_RS11855 or WP_000553550.1) or BE12_RS22355 | -
5-Nucleotidase (CMP) | CMP + H2O -> Cytidine + phosphate | cytosol | 3.1.3.5, 3.1.3.91 | BE12_RS22625 | -
Cytidine Deaminase | Cytidine + H2O + H+ -> Ammonium + Uridine | cytosol | 3.5.4.5 | (BE12_RS11855 or WP_000553550.1) or BE12_RS22355 | -
5-Nucleotidase (dTMP) | dTMP + H2O -> phosphate + Thymidine | cytosol | 3.1.3.35, 3.1.3.5, 3.1.3.89 | BE12_RS22625 | -

Genes: WP_000963837.1, WP_001301830.1, BE12_RS23345, BE12_RS11855, WP_000553550.1, BE12_RS22355, BE12_RS01335, WP_000976070.1, BE12_RS04150, WP_001281927.1, BE12_RS07005, WP_001301859.1, BE12_RS22625, BE12_RS08610, BE12_RS03020, WP_000045180.1, WP_000477811.1, BE12_RS00535

Subsystem: Pyrimidine catabolism